# Cardiolipin Biosynthesis CL(i-15:0/i-15:0/19:0/i-21:0) (SMP0435822, PW451043)

Organism: Homo sapiens
Category: Metabolite Pathway / Metabolic

## Description
Cardiolipin (CL) is an important component of the inner mitochondrial membrane where it constitutes about 20% of the total lipid composition. It is essential for the optimal function of numerous enzymes that are involved in mitochondrial energy metabolism (Wikipedia). Cardiolipin biosynthesis occurs mainly in the mitochondria, but there also exists an alternative synthesis route for CDP-diacylglycerol that takes place in the endoplasmic reticulum. This second route may supplement this pathway. All membrane-localized enzymes are coloured dark green in the image. First, dihydroxyacetone phosphate (or glycerone phosphate) from glycolysis is used by the cytosolic enzyme glycerol-3-phosphate dehydrogenase [NAD(+)] to synthesize sn-glycerol 3-phosphate. Second, the mitochondrial outer membrane enzyme glycerol-3-phosphate acyltransferase esterifies an acyl-group to the sn-1 position of sn-glycerol 3-phosphate to form 1-acyl-sn-glycerol 3-phosphate (lysophosphatidic acid or LPA). Third, the enzyme 1-acyl-sn-glycerol-3-phosphate acyltransferase converts LPA into phosphatidic acid (PA or 1,2-diacyl-sn-glycerol 3-phosphate) by esterifying an acyl-group to the sn-2 position of the glycerol backbone. PA is then transferred to the inner mitochondrial membrane to continue cardiolipin synthesis. Fourth, magnesium-dependent phosphatidate cytidylyltransferase catalyzes the conversion of PA into CDP-diacylglycerol. Fifth, CDP-diacylglycerol--glycerol-3-phosphate 3-phosphatidyltransferase synthesizes phosphatidylglycerophosphate (PGP). Sixth, phosphatidylglycerophosphatase and protein-tyrosine phosphatase dephosphorylates PGP to form phosphatidylglycerol (PG). Last, cardiolipin synthase catalyzes the synthesis of cardiolipin by transferring a phosphatidyl group from a second CDP-diacylglycerol to PG. It requires a divalent metal cation cofactor.

## Proteins
Glycerol-3-phosphate dehydrogenase [NAD(+)], cytoplasmic (GPD1, P21695); 1-Acyl-sn-glycerol-3-phosphate acyltransferase epsilon (AGPAT5, Q9NUQ2); Phosphatidate cytidylyltransferase 2 (CDS2, O95674); CDP-diacylglycerol--glycerol-3-phosphate 3-phosphatidyltransferase, mitochondrial (PGS1, Q32NB8); Phosphatidylglycerophosphatase and protein-tyrosine phosphatase 1 (PTPMT1, Q8WUK0); Cardiolipin synthase (CRLS1, Q9UJA2); Glycerol-3-phosphate acyltransferase

## Genes in the diagram
GPAM

## Metabolites
CDP-DG(i-15:0/i-15:0); Coenzyme A; Cytidine monophosphate; Cytidine triphosphate; Dihydroxyacetone phosphate; Glycerol 3-phosphate; Hydrogen Ion; Isopentadecanoyl-CoA; LysoPA(i-15:0/0:0); NAD; NADH; PA(i-15:0/i-15:0); PG(16:0/16:0); Phosphate; Pyrophosphate; Water

## Reactions among these elements
1. Dihydroxyacetone phosphate + NADH => Glycerol 3-phosphate + NAD; enzyme: Glycerol-3-phosphate dehydrogenase [NAD(+)], cytoplasmic (GPD1)
2. Isopentadecanoyl-CoA + Glycerol 3-phosphate => Coenzyme A + LysoPA(i-15:0/0:0); enzyme: Glycerol-3-phosphate acyltransferase

## References
PMID 16678169, PMID 21173190, PMID 22409430, PMID 16460752, PMID 24549054, PMID 7772607, PMID 14702039, PMID 17974005